One subsystem of Path2Models BMID000000140281, a genome-scale metabolic model of Thermocrinis albus (strain DSM 14484 / JCM 11386 / HI 11/12): 8 reactions and 11 genes.
The model assigns no subsystems; reactions are grouped by the KEGG pathway of their KEGG reaction, so a group may be only a fragment of its pathway. Arrows are two-way because the pipeline did not curate directions.

1. Hydrogen selenide:NADP+ oxidoreductase, EC 1.8.1.2, 1.8.1.9
   2 H(+) + 3 H2O + 3 NADP(+) + hydrogen selenide ⇌ 5 H(+) + selenous acid + 3 NADPH  (intracellular)
   Genes: Thal_1356 or Thal_1447

2. R09367
   H(+) + selenous acid + 4 glutathione ⇌ glutathione disulfide(2-) + 3 H2O + selenodiglutathione(2-)  (intracellular)

3. ATP:selenide, water phosphotransferase, EC 2.7.9.3
   H2O + ATP + hydrogen selenide ⇌ H(+) + selenophosphate + AMP + phosphate  (intracellular)
   Genes: Thal_1026 or MetaCyc_GHKY_1063_MONOMER

4. selenophosphate:L-seryl-tRNASec selenium transferase, EC 2.9.1.1
   H(+) + phosphate + L-selenocysteinyl-tRNA(Sec) ⇌ selenophosphate + L-seryl-tRNA(Sec)  (intracellular)
   Genes: Thal_0730 or MetaCyc_GHKY_751_MONOMER

5. ATP:selenate adenylyltransferase, EC 2.7.7.4
   2 H(+) + selenic acid + ATP ⇌ 2 H(+) + diphosphate(3-) + adenosine 5'-phosphoselenate  (intracellular)
   Genes: Thal_1115 or MetaCyc_GHKY_1152_MONOMER

6. Selenomethionine:tRNAMet ligase (AMP-forming), EC 6.1.1.10
   diphosphate(3-) + AMP + Sem-tRNA(Met) ⇌ L-selenomethionine + ATP + tRNA(Met)  (intracellular)
   Genes: Thal_0199

7. 5-methyltetrahydropteroyltri-L-glutamate:L-selenohomocysteine Se-methyltransferase, EC 2.1.1.13, 2.1.1.14
   5 H(+) + L-selenomethionine + tetrahydropteroyltri-L-glutamate(4-) ⇌ 5 H(+) + selenohomocysteine + 5-methyltetrahydropteroyltri-L-glutamate(4-)  (intracellular)
   Genes: Thal_1474 or MetaCyc_GHKY_1518_MONOMER

8. methaneselenol:NADP+ oxidoreductase, EC 1.8.1.9
   2 H2O + 2 NADP(+) + methylselenol ⇌ 2 H(+) + Methylselenic acid + 2 NADPH  (intracellular)
   Genes: Thal_1356 or Thal_1447

Subsystem: Selenocompound metabolism